One subsystem of Klebsiella_oxytoca_Metacyc (JunGeng/Microbiota-D3), a genome-scale metabolic model of Klebsiella oxytoca: 4 reactions and 4 genes.

1. hydroxyethylthiazole kinase, EC 2.7.1.50
   ATP + 5-(2-hydroxyethyl)-4-methylthiazole -> ADP + H+ + 4-methyl-5-(2-phosphooxyethyl)thiazole  (system)
   Genes: WP_047723265.1

2. TMP diphosphorylase;thiamine-phosphate diphosphorylase;thiamine monophosphate pyrophosphorylase;thiamine phosphate synthase, EC 2.5.1.3
   4-amino-2-methyl-5-(diphosphooxymethyl)pyrimidine + H+ + 4-methyl-5-(2-phosphooxyethyl)thiazole -> diphosphate + thiamine phosphate  (system)
   Genes: WP_032747405.1

3. HMP kinase;4-amino-2-methyl-5-hydroxymethylpyrimidine kinase;hydroxymethylpyrimidine (HMP) kinase, EC 2.7.1.49
   ATP + 4-amino-2-methyl-5-pyrimidinemethanol -> ADP + 4-amino-2-methyl-5-(phosphooxymethyl)pyrimidine + H+  (system)
   Genes: WP_025106636.1 or WP_047723266.1

4. 4-amino-2-methyl-5-phosphomethylpyrimidine kinase;HMP-P kinase;4-amino-2-methyl-5-hydroxymethylpyrimidine phosphate kinase;hydroxymethylpyrimidine phosphate (HMP-P) kinase, EC 2.7.4.7
   4-amino-2-methyl-5-(phosphooxymethyl)pyrimidine + ATP -> ADP + 4-amino-2-methyl-5-(diphosphooxymethyl)pyrimidine  (system)
   Genes: WP_047723266.1

Subsystem: thiamine formation from pyrithiamine and oxythiamine (yeast)